Folate biosynthesis in Lacticaseibacillus casei UW1
Subsystem of Lactobacillus casei UW1 (Tjmoutinho/Lactobacillus), a genome-scale metabolic model of Lacticaseibacillus casei UW1. It holds 4 reactions and 2 genes.
The model file names no subsystems; reactions are grouped by the subsystem or pathway that their identifiers have in BiGG, VMH, KEGG or MetaCyc, so a group may be only a fragment of its pathway.

1. 5,6,7,8-tetrahydrobiopterin:NAD+ oxidoreductase, EC 1.5.1.34, 1.6.99.7
   NADH + H+ + Dihydrobiopterin ⇌ NAD + Tetrahydrobiopterin  (cytosol)
   Genes: 1051660_._3_._peg_._1450

2. 5,6,7,8-tetrahydrobiopterin:NADP+ oxidoreductase, EC 1.5.1.34
   NADPH + H+ + Dihydrobiopterin ⇌ NADP + Tetrahydrobiopterin  (cytosol)
   Genes: 1051660_._3_._peg_._1450

3. 7,8-dihydropteroate:L-glutamate ligase (ADP-forming), EC 6.3.2.12, 6.3.2.17
   ATP + L-Glutamate + Dihydropteroate → ADP + Phosphate + H+ + Dihydrofolate  (cytosol)
   Genes: 1051660_._3_._peg_._1263 and 1051660_._3_._peg_._1263

4. Tetrahydrofolate:L-glutamate gamma-ligase (ADP-forming), EC 6.3.2.17
   ATP + L-Glutamate + Tetrahydrofolate → ADP + Phosphate + H+ + THF-L-glutamate  (cytosol)
   Genes: 1051660_._3_._peg_._1263 and 1051660_._3_._peg_._1263